Pathway: Carbon metabolism - Parvibaculum lavamentivorans
KEGG pathway pla01200
Organism: Parvibaculum lavamentivorans (Prokaryotes > Bacteria > Alphaproteobacteria > Parvibaculum)
The steps and any description are KEGG's general ones. This genome's genes are matched to them by orthology.
Class: Pathway map

Carbon metabolism is the most basic aspect of life. This map presents an overall view of central carbon metabolism, where the number of carbons is shown for each compound denoted by a circle, excluding a cofactor (CoA, CoM, THF, or THMPT) that is replaced by an asterisk. The map contains carbon utilization pathways of glycolysis (map00010), pentose phosphate pathway (map00030), and citrate cycle (map00020), and six known carbon fixation pathways (map00710 and map00720) as well as some pathways of methane metabolism (map00680). The six carbon fixation pathways are: (1) reductive pentose phosphate cycle (Calvin cycle) in plants and cyanobacteria that perform oxygenic photosynthesis, (2) reductive citrate cycle in photosynthetic green sulfur bacteria and some chemolithoautotrophs, (3) 3-hydroxypropionate bi-cycle in photosynthetic green nonsulfur bacteria, two variants of 4-hydroxybutyrate pathways in Crenarchaeota called (4) hydroxypropionate-hydroxybutyrate cycle and (5) dicarboxylate-hydroxybutyrate cycle, and (6) reductive acetyl-CoA pathway in methanogenic bacteria.

Glycolysis (Embden-Meyerhof pathway), glucose => pyruvate (module M00001, complete in this genome)
1. alpha-D-Glucose => alpha-D-Glucose 6-phosphate. ATP + alpha-D-Glucose <=> ADP + alpha-D-Glucose 6-phosphate (R01786, EC 2.7.1.2). Catalysed by glucokinase: Plav_0309.
2. alpha-D-Glucose 6-phosphate <=> D-Fructose 6-phosphate (R13199, EC 5.3.1.9). Catalysed by glucose-6-phosphate isomerase: Plav_0292.
3. D-Fructose 6-phosphate => D-Fructose 1,6-bisphosphate. ATP + D-Fructose 6-phosphate <=> ADP + D-Fructose 1,6-bisphosphate (R00756, EC 2.7.1.11). Catalysed by ATP-dependent phosphofructokinase / diphosphate-dependent phosphofructokinase: Plav_0616.
4. D-Fructose 1,6-bisphosphate <=> Glycerone phosphate + D-Glyceraldehyde 3-phosphate (R01068, EC 4.1.2.13). Catalysed by fructose-bisphosphate aldolase, class I: Plav_2105.
5. Glycerone phosphate <=> D-Glyceraldehyde 3-phosphate. D-Glyceraldehyde 3-phosphate <=> Glycerone phosphate (R01015, EC 5.3.1.1). Catalysed by triosephosphate isomerase (TIM): Plav_3166.
6. D-Glyceraldehyde 3-phosphate <=> 3-Phospho-D-glyceroyl phosphate. D-Glyceraldehyde 3-phosphate + Orthophosphate + NAD+ <=> 3-Phospho-D-glyceroyl phosphate + NADH + H+ (R01061, EC 1.2.1.12). Catalysed by glyceraldehyde 3-phosphate dehydrogenase (phosphorylating): Plav_2107.
7. 3-Phospho-D-glyceroyl phosphate <=> 3-Phospho-D-glycerate. ATP + 3-Phospho-D-glycerate <=> ADP + 3-Phospho-D-glyceroyl phosphate (R01512, EC 2.7.2.3). Catalysed by phosphoglycerate kinase: Plav_2106.
8. 3-Phospho-D-glycerate <=> 2-Phospho-D-glycerate. 2-Phospho-D-glycerate <=> 3-Phospho-D-glycerate (R01518, EC 5.4.2.11, 5.4.2.12). Catalysed by 2,3-bisphosphoglycerate-dependent phosphoglycerate mutase: Plav_3570; 2,3-bisphosphoglycerate-independent phosphoglycerate mutase: Plav_1474.
9. 2-Phospho-D-glycerate <=> Phosphoenolpyruvate. 2-Phospho-D-glycerate <=> Phosphoenolpyruvate + H2O (R00658, EC 4.2.1.11). Catalysed by enolase 1/2/3: Plav_3143.
10. Phosphoenolpyruvate => Pyruvate. ATP + Pyruvate <=> ADP + Phosphoenolpyruvate (R00200, EC 2.7.1.40). Catalysed by pyruvate kinase: Plav_2030.

Citrate cycle (TCA cycle, Krebs cycle) (module M00009, complete in this genome)
1. Acetyl-CoA + Oxaloacetate <=> Citrate. Citrate + CoA <=> Acetyl-CoA + H2O + Oxaloacetate (R00351, EC 2.3.3.1). Catalysed by citrate synthase: Plav_0856, Plav_0857, Plav_3181.
2. Citrate => Isocitrate. Citrate <=> cis-Aconitate + H2O (R01325, EC 4.2.1.3). Catalysed by aconitate hydratase A / 2-methylisocitrate dehydratase: Plav_1402. Then: Isocitrate <=> cis-Aconitate + H2O (R01900, EC 4.2.1.3). Catalysed by aconitate hydratase A / 2-methylisocitrate dehydratase: Plav_1402. Alternatively: Citrate <=> Isocitrate (R01324, EC 4.2.1.3). Catalysed by aconitate hydratase A / 2-methylisocitrate dehydratase: Plav_1402.
3. Isocitrate => 2-Oxoglutarate. Isocitrate + NADP+ <=> Oxalosuccinate + NADPH + H+ (R01899, EC 1.1.1.42). Catalysed by isocitrate dehydrogenase: Plav_2580. Then: Oxalosuccinate <=> 2-Oxoglutarate + CO2 (R00268, EC 1.1.1.42). Catalysed by isocitrate dehydrogenase: Plav_2580. Alternatively: Isocitrate + NADP+ <=> 2-Oxoglutarate + CO2 + NADPH + H+ (R00267, EC 1.1.1.42). Catalysed by isocitrate dehydrogenase: Plav_2580.
4. 2-Oxoglutarate + Enzyme N6-(lipoyl)lysine => [Dihydrolipoyllysine-residue succinyltransferase] S-succinyldihydrolipoyllysine. 2-Oxoglutarate + Thiamin diphosphate <=> 3-Carboxy-1-hydroxypropyl-ThPP + CO2 (R00621, EC 1.2.4.2). Catalysed by 2-oxoglutarate dehydrogenase E1 component: Plav_1454. Then: 3-Carboxy-1-hydroxypropyl-ThPP + Enzyme N6-(lipoyl)lysine <=> [Dihydrolipoyllysine-residue succinyltransferase] S-succinyldihydrolipoyllysine + Thiamin diphosphate (R03316, EC 1.2.4.2). Catalysed by 2-oxoglutarate dehydrogenase E1 component: Plav_1454. Alternatively: 2-Oxoglutarate + Enzyme N6-(lipoyl)lysine <=> [Dihydrolipoyllysine-residue succinyltransferase] S-succinyldihydrolipoyllysine + CO2 (R01700, EC 1.2.4.2). Catalysed by 2-oxoglutarate dehydrogenase E1 component: Plav_1454.
5. [Dihydrolipoyllysine-residue succinyltransferase] S-succinyldihydrolipoyllysine => Succinyl-CoA + Enzyme N6-(dihydrolipoyl)lysine. Succinyl-CoA + Enzyme N6-(dihydrolipoyl)lysine <=> CoA + [Dihydrolipoyllysine-residue succinyltransferase] S-succinyldihydrolipoyllysine (R02570, EC 2.3.1.61). Catalysed by 2-oxoglutarate dehydrogenase E2 component (dihydrolipoamide succinyltransferase): Plav_1455.
6. Enzyme N6-(dihydrolipoyl)lysine => Enzyme N6-(lipoyl)lysine. Enzyme N6-(dihydrolipoyl)lysine + NAD+ <=> Enzyme N6-(lipoyl)lysine + NADH + H+ (R07618, EC 1.8.1.4). Catalysed by dihydrolipoyl dehydrogenase: Plav_1456, Plav_3138.
7. Succinyl-CoA <=> Succinate. ATP + Succinate + CoA <=> ADP + Orthophosphate + Succinyl-CoA (R00405, EC 6.2.1.5). Catalysed by succinyl-CoA synthetase alpha subunit: Plav_1453; succinyl-CoA synthetase beta subunit: Plav_1452.
8. Succinate <=> Fumarate. Quinone + Succinate <=> Hydroquinone + Fumarate (R02164, EC 1.3.5.1). Catalysed by succinate dehydrogenase flavoprotein subunit: Plav_1435; succinate dehydrogenase iron-sulfur subunit: Plav_1436; succinate dehydrogenase cytochrome b subunit: Plav_1433; succinate dehydrogenase membrane anchor subunit: Plav_1434.
9. Fumarate <=> (S)-Malate. (S)-Malate <=> Fumarate + H2O (R01082, EC 4.2.1.2). Catalysed by fumarate hydratase, class II: Plav_2445.
10. (S)-Malate <=> Oxaloacetate. (S)-Malate + NAD+ <=> Oxaloacetate + NADH + H+ (R00342, EC 1.1.1.37). Catalysed by malate dehydrogenase: Plav_1450.

Glyoxylate cycle (module M00012, complete in this genome)
1. Acetyl-CoA + Oxaloacetate <=> Citrate. Reaction R00351 (Plav_0856, Plav_0857, Plav_3181), as in step 1 of module M00009.
2. Citrate => cis-Aconitate. Reaction R01325 (Plav_1402), as in step 2 of module M00009.
3. cis-Aconitate => Isocitrate. Reaction R01900 (Plav_1402), as in step 2 of module M00009.
4. Isocitrate => Glyoxylate. Isocitrate <=> Succinate + Glyoxylate (R00479, EC 4.1.3.1). Catalysed by isocitrate/methylisocitrate lyase: Plav_0592.
5. Acetyl-CoA + Glyoxylate => (S)-Malate. (S)-Malate + CoA <=> Acetyl-CoA + H2O + Glyoxylate (R00472, EC 2.3.3.9). Catalysed by malate synthase: Plav_0593. Alternatively: L-Malyl-CoA <=> Acetyl-CoA + Glyoxylate (R00473, EC 4.1.3.24). Catalysed by malyl-CoA/(S)-citramalyl-CoA lyase: Plav_3098. Then: L-Malyl-CoA + H2O <=> (S)-Malate + CoA (R10612). No gene is listed for this reaction.
6. (S)-Malate <=> Oxaloacetate. Reaction R00342 (Plav_1450), as in step 10 of module M00009.

Pentose phosphate pathway, non-oxidative phase, fructose-6P => ribose-5P (module M00007, complete in this genome)
1. D-Fructose 6-phosphate + D-Glyceraldehyde 3-phosphate <=> D-Erythrose 4-phosphate + D-Xylulose 5-phosphate (R01067, EC 2.2.1.1). Catalysed by transketolase: Plav_2108.
2. D-Erythrose 4-phosphate + D-Fructose 6-phosphate <=> Sedoheptulose 7-phosphate + D-Glyceraldehyde 3-phosphate. Sedoheptulose 7-phosphate + D-Glyceraldehyde 3-phosphate <=> D-Erythrose 4-phosphate + D-Fructose 6-phosphate (R08575, EC 2.2.1.2). Catalysed by transaldolase: Plav_1459.
3. Sedoheptulose 7-phosphate + D-Glyceraldehyde 3-phosphate <=> D-Ribose 5-phosphate + D-Xylulose 5-phosphate (R01641, EC 2.2.1.1). Catalysed by transketolase: Plav_2108.
4. D-Xylulose 5-phosphate <=> D-Ribulose 5-phosphate. D-Ribulose 5-phosphate <=> D-Xylulose 5-phosphate (R01529, EC 5.1.3.1). Catalysed by ribulose-phosphate 3-epimerase: Plav_1322.
5. D-Ribulose 5-phosphate <=> D-Ribose 5-phosphate. D-Ribose 5-phosphate <=> D-Ribulose 5-phosphate (R01056, EC 5.3.1.6). Catalysed by ribose 5-phosphate isomerase A: Plav_1094.

Glycine cleavage system (module M00621, complete in this genome)
1. Glycine + Lipoylprotein <=> [Protein]-S8-aminomethyldihydrolipoyllysine + CO2 (R03425, EC 1.4.4.2). Catalysed by glycine cleavage system P protein (glycine dehydrogenase) subunit 1: Plav_0690; glycine cleavage system P protein (glycine dehydrogenase) subunit 2: Plav_0691.
2. [Protein]-S8-aminomethyldihydrolipoyllysine + Tetrahydrofolate <=> Dihydrolipoylprotein + 5,10-Methylenetetrahydrofolate + Ammonia (R04125, EC 2.1.2.10). Catalysed by glycine cleavage system T protein (aminomethyltransferase): Plav_0688, Plav_0949.
3. Dihydrolipoylprotein => Lipoylprotein. Dihydrolipoylprotein + NAD+ <=> Lipoylprotein + NADH + H+ (R03815, EC 1.8.1.4). Catalysed by dihydrolipoyl dehydrogenase: Plav_1456, Plav_3138.
4. From the substrate of step 2: Glycine + Tetrahydrofolate => Ammonia + 5,10-Methylenetetrahydrofolate. Glycine + Tetrahydrofolate + NAD+ <=> 5,10-Methylenetetrahydrofolate + Ammonia + CO2 + NADH + H+ (R01221, EC 1.4.1.27). Catalysed by glycine cleavage system P protein (glycine dehydrogenase) subunit 1: Plav_0690; glycine cleavage system P protein (glycine dehydrogenase) subunit 2: Plav_0691; dihydrolipoyl dehydrogenase: Plav_1456, Plav_3138; glycine cleavage system T protein (aminomethyltransferase): Plav_0688, Plav_0949; glycine cleavage system H protein: Plav_0689.

Serine biosynthesis, glycerate-3P => serine (module M00020, complete in this genome)
1. 3-Phospho-D-glycerate => 3-Phosphonooxypyruvate. 3-Phospho-D-glycerate + NAD+ <=> 3-Phosphonooxypyruvate + NADH + H+ (R01513, EC 1.1.1.95). Catalysed by D-3-phosphoglycerate dehydrogenase / 2-oxoglutarate reductase: Plav_2138.
2. 3-Phosphonooxypyruvate => O-Phospho-L-serine. O-Phospho-L-serine + 2-Oxoglutarate <=> 3-Phosphonooxypyruvate + L-Glutamate (R04173, EC 2.6.1.52). Catalysed by phosphoserine aminotransferase: Plav_2137.
3. O-Phospho-L-serine => L-Serine. O-Phospho-L-serine + H2O <=> L-Serine + Orthophosphate (R00582, EC 3.1.3.3). Catalysed by phosphoserine phosphatase: Plav_2462.

Propanoyl-CoA metabolism, propanoyl-CoA => succinyl-CoA (module M00741, complete in this genome)
1. Propanoyl-CoA => (S)-Methylmalonyl-CoA. ATP + Propanoyl-CoA + HCO3- <=> ADP + Orthophosphate + (S)-Methylmalonyl-CoA (R01859, EC 6.4.1.3). Catalysed by propionyl-CoA carboxylase alpha subunit: Plav_2772; propionyl-CoA carboxylase beta subunit: Plav_2771.
2. (S)-Methylmalonyl-CoA => (R)-Methylmalonyl-CoA. (R)-Methylmalonyl-CoA <=> (S)-Methylmalonyl-CoA (R02765, EC 5.1.99.1). Catalysed by methylmalonyl-CoA/ethylmalonyl-CoA epimerase: Plav_3210.
3. (R)-Methylmalonyl-CoA <=> Succinyl-CoA (R00833, EC 5.4.99.2). Catalysed by methylmalonyl-CoA mutase: Plav_1702.

Cysteine biosynthesis, serine => cysteine (module M00021, complete in this genome)
1. L-Serine => O-Acetyl-L-serine. L-Serine + Acetyl-CoA <=> O-Acetyl-L-serine + CoA (R00586, EC 2.3.1.30). Catalysed by serine O-acetyltransferase: Plav_2624.
2. O-Acetyl-L-serine + Hydrogen sulfide => L-Cysteine. O-Acetyl-L-serine + Hydrogen sulfide <=> L-Cysteine + Acetate (R00897, EC 2.5.1.47). Catalysed by cysteine synthase: Plav_2990.

Phosphate acetyltransferase-acetate kinase pathway, acetyl-CoA => acetate (module M00579, complete in this genome)
1. Acetyl-CoA <=> Acetyl phosphate. Acetyl-CoA + Orthophosphate <=> CoA + Acetyl phosphate (R00230, EC 2.3.1.8). Catalysed by phosphate acetyltransferase: Plav_3451.
2. Acetyl phosphate <=> Acetate. ATP + Acetate <=> ADP + Acetyl phosphate (R00315, EC 2.7.2.1). Catalysed by acetate kinase: Plav_3453.

CAM (Crassulacean acid metabolism), light (module M00169, complete in this genome)
1. (S)-Malate <=> Pyruvate + CO2. (S)-Malate + NADP+ <=> Pyruvate + CO2 + NADPH + H+ (R00216, EC 1.1.1.40). Catalysed by malate dehydrogenase (oxaloacetate-decarboxylating)(NADP+): Plav_3598.
2. Pyruvate => Phosphoenolpyruvate. ATP + Pyruvate + Orthophosphate <=> AMP + Phosphoenolpyruvate + Diphosphate (R00206, EC 2.7.9.1). Catalysed by pyruvate, orthophosphate dikinase: Plav_0729.

Ethylmalonyl pathway (module M00373, partly present)
1. Acetyl-CoA <=> Acetoacetyl-CoA. 2 Acetyl-CoA <=> CoA + Acetoacetyl-CoA (R00238, EC 2.3.1.9). Catalysed by acetyl-CoA C-acetyltransferase: Plav_0090, Plav_0359, Plav_0464, Plav_1573, Plav_1757, Plav_2783, Plav_3070, Plav_3240.
2. Acetoacetyl-CoA <=> (R)-3-Hydroxybutanoyl-CoA. (R)-3-Hydroxybutanoyl-CoA + NADP+ <=> Acetoacetyl-CoA + NADPH + H+ (R01977, EC 1.1.1.36). Catalysed by acetoacetyl-CoA reductase: Plav_1574, Plav_3449.
3. (R)-3-Hydroxybutanoyl-CoA <=> Crotonoyl-CoA. Reaction R03027. No gene is listed for this step.
4. Crotonoyl-CoA => (2S)-Ethylmalonyl-CoA. (2S)-Ethylmalonyl-CoA + NADP+ <=> Crotonoyl-CoA + CO2 + NADPH + H+ (R09291, EC 1.3.1.85). Catalysed by crotonyl-CoA carboxylase/reductase: Plav_1621.
5. (2S)-Ethylmalonyl-CoA <=> (2R)-Ethylmalonyl-CoA (R09979, EC 5.1.99.1). Catalysed by methylmalonyl-CoA/ethylmalonyl-CoA epimerase: Plav_3210.
6. (2R)-Ethylmalonyl-CoA <=> (2S)-Methylsuccinyl-CoA (R09292, EC 5.4.99.63). Catalysed by ethylmalonyl-CoA mutase: Plav_1625.
7. (2S)-Methylsuccinyl-CoA => 2-Methylfumaryl-CoA. (2S)-Methylsuccinyl-CoA + Electron-transferring flavoprotein <=> 2-Methylfumaryl-CoA + Reduced electron-transferring flavoprotein (R09293, EC 1.3.8.12). Catalysed by (2S)-methylsuccinyl-CoA dehydrogenase: Plav_1613.
8. 2-Methylfumaryl-CoA <=> L-erythro-3-Methylmalyl-CoA. L-erythro-3-Methylmalyl-CoA <=> 2-Methylfumaryl-CoA + H2O (R05076, EC 4.2.1.148). Catalysed by 2-methylfumaryl-CoA hydratase: Plav_1430.
9. L-erythro-3-Methylmalyl-CoA <=> Propanoyl-CoA + Glyoxylate. Propanoyl-CoA + Glyoxylate <=> L-erythro-3-Methylmalyl-CoA (R00934, EC 4.1.3.24). Catalysed by malyl-CoA/(S)-citramalyl-CoA lyase: Plav_3098.
10. Glyoxylate <=> L-Malyl-CoA. Reaction R00473 (Plav_3098), as in step 5 of module M00012.
11. L-Malyl-CoA => (S)-Malate. Reaction R10612. No gene is listed for this step.
12. From the product of step 9: Propanoyl-CoA => (S)-Methylmalonyl-CoA. Reaction R01859 (Plav_2772, Plav_2771), as in step 1 of module M00741.
13. (S)-Methylmalonyl-CoA => (R)-Methylmalonyl-CoA. Reaction R02765 (Plav_3210), as in step 2 of module M00741.
14. (R)-Methylmalonyl-CoA => Succinyl-CoA. Reaction R00833 (Plav_1702), as in step 3 of module M00741.

Reductive pentose phosphate cycle (Calvin cycle) (module M00165, partly present)
1. CO2 + D-Ribulose 1,5-bisphosphate => 3-Phospho-D-glycerate. Reaction R00024. No gene is listed for this step.
2. 3-Phospho-D-glycerate <=> 3-Phospho-D-glyceroyl phosphate. Reaction R01512 (Plav_2106), as in step 7 of module M00001.
3. 3-Phospho-D-glyceroyl phosphate <=> D-Glyceraldehyde 3-phosphate. Reaction R01061 (Plav_2107), as in step 6 of module M00001.
4. D-Glyceraldehyde 3-phosphate <=> Glycerone phosphate. Reaction R01015 (Plav_3166), as in step 5 of module M00001.
5. D-Glyceraldehyde 3-phosphate + Glycerone phosphate <=> D-Fructose 1,6-bisphosphate. Reaction R01068 (Plav_2105), as in step 4 of module M00001.
6. D-Fructose 1,6-bisphosphate => D-Fructose 6-phosphate. D-Fructose 1,6-bisphosphate + H2O <=> D-Fructose 6-phosphate + Orthophosphate (R00762, EC 3.1.3.11). Catalysed by fructose-1,6-bisphosphatase I: Plav_3283; fructose-1,6-bisphosphatase II / sedoheptulose-1,7-bisphosphatase: Plav_2947.
7. D-Fructose 6-phosphate + D-Glyceraldehyde 3-phosphate <=> D-Erythrose 4-phosphate + D-Xylulose 5-phosphate. Reaction R01067 (Plav_2108), as in step 1 of module M00007.
8. D-Erythrose 4-phosphate + Glycerone phosphate => Sedoheptulose 1,7-bisphosphate. Sedoheptulose 1,7-bisphosphate <=> Glycerone phosphate + D-Erythrose 4-phosphate (R01829, EC 4.1.2.13). Catalysed by fructose-bisphosphate aldolase, class I: Plav_2105.
9. From the product of step 7: D-Erythrose 4-phosphate + D-Fructose 6-phosphate <=> Sedoheptulose 7-phosphate + D-Glyceraldehyde 3-phosphate. Reaction R08575 (Plav_1459), as in step 2 of module M00007.
10. From the product of step 8: Sedoheptulose 1,7-bisphosphate => Sedoheptulose 7-phosphate. Sedoheptulose 1,7-bisphosphate + H2O <=> Sedoheptulose 7-phosphate + Orthophosphate (R01845, EC 3.1.3.11, 3.1.3.37). Catalysed by fructose-1,6-bisphosphatase II / sedoheptulose-1,7-bisphosphatase: Plav_2947.
11. Sedoheptulose 7-phosphate + D-Glyceraldehyde 3-phosphate <=> D-Ribose 5-phosphate + D-Xylulose 5-phosphate. Reaction R01641 (Plav_2108), as in step 3 of module M00007.
12. D-Ribose 5-phosphate <=> D-Ribulose 5-phosphate. Reaction R01056 (Plav_1094), as in step 5 of module M00007.
13. From the product of step 11: D-Xylulose 5-phosphate <=> D-Ribulose 5-phosphate. Reaction R01529 (Plav_1322), as in step 4 of module M00007.
14. D-Ribulose 5-phosphate => D-Ribulose 1,5-bisphosphate. Reaction R01523. No gene is listed for this step.

3-Hydroxypropionate bi-cycle (module M00376, partly present)
1. Acetyl-CoA => Malonyl-CoA. ATP + Acetyl-CoA + HCO3- <=> ADP + Orthophosphate + Malonyl-CoA (R00742, EC 6.4.1.2). Catalysed by acetyl-CoA carboxylase, biotin carboxylase subunit: Plav_3292; acetyl-CoA carboxylase carboxyl transferase subunit alpha: Plav_1724; acetyl-CoA carboxylase carboxyl transferase subunit beta: Plav_0141; acetyl-CoA carboxylase biotin carboxyl carrier protein: Plav_2982, Plav_3291.
2. Malonyl-CoA => 3-Oxopropanoate. Reaction R00740. No gene is listed for this step.
3. 3-Oxopropanoate => 3-Hydroxypropanoate. Reaction R09289. No gene is listed for this step.
4. 3-Hydroxypropanoate => 3-Hydroxypropionyl-CoA. Reaction R09286. No gene is listed for this step.
5. 3-Hydroxypropionyl-CoA => Propenoyl-CoA. 3-Hydroxypropionyl-CoA <=> Propenoyl-CoA + H2O (R03045, EC 4.2.1.17). Catalysed by 3-hydroxyacyl-CoA dehydrogenase / enoyl-CoA hydratase / 3-hydroxybutyryl-CoA epimerase: Plav_0465.
6. Propenoyl-CoA => Propanoyl-CoA. Reaction R00919. No gene is listed for this step.
7. Propanoyl-CoA => (S)-Methylmalonyl-CoA. Reaction R01859 (Plav_2772, Plav_2771), as in step 1 of module M00741.
8. (S)-Methylmalonyl-CoA => (R)-Methylmalonyl-CoA. Reaction R02765 (Plav_3210), as in step 2 of module M00741.
9. (R)-Methylmalonyl-CoA => Succinyl-CoA. Reaction R00833 (Plav_1702), as in step 3 of module M00741.
10. Succinyl-CoA <=> Succinate. Reaction R00406. No gene is listed for this step.
11. Succinate <=> Fumarate. Reaction R02164 (Plav_1435, Plav_1436, Plav_1433, Plav_1434), as in step 8 of module M00009.
12. Fumarate <=> (S)-Malate. Reaction R01082 (Plav_2445), as in step 9 of module M00009.
13. (S)-Malate <=> L-Malyl-CoA. Reaction R00406. No gene is listed for this step.
14. L-Malyl-CoA <=> Acetyl-CoA + Glyoxylate. Reaction R00473 (Plav_3098), as in step 5 of module M00012.
15. From the product of step 6: Propanoyl-CoA <=> L-erythro-3-Methylmalyl-CoA. Reaction R00934 (Plav_3098), as in step 9 of module M00373.
16. L-erythro-3-Methylmalyl-CoA <=> 2-Methylfumaryl-CoA. Reaction R05076 (Plav_1430), as in step 8 of module M00373.
17. 2-Methylfumaryl-CoA => 3-Methylfumaryl-CoA. Reaction R09283. No gene is listed for this step.
18. 3-Methylfumaryl-CoA => (3S)-Citramalyl-CoA. Reaction R09282. No gene is listed for this step.
19. (3S)-Citramalyl-CoA <=> Acetyl-CoA + Pyruvate (R00237, EC 4.1.3.25). Catalysed by malyl-CoA/(S)-citramalyl-CoA lyase: Plav_3098.

Formaldehyde assimilation, serine pathway (module M00346, partly present)
1. Glycine => L-Serine. 5,10-Methylenetetrahydrofolate + Glycine + H2O <=> Tetrahydrofolate + L-Serine (R00945, EC 2.1.2.1). Catalysed by glycine hydroxymethyltransferase: Plav_0608, Plav_2908.
2. L-Serine => Hydroxypyruvate. Reaction R00588. No gene is listed for this step.
3. Hydroxypyruvate => D-Glycerate. Reaction R01388. No gene is listed for this step.
4. D-Glycerate => 2-Phospho-D-glycerate. D-Glycerate + ATP <=> 2-Phospho-D-glycerate + ADP (R08572, EC 2.7.1.165). Catalysed by glycerate 2-kinase: Plav_2031.
5. 2-Phospho-D-glycerate <=> Phosphoenolpyruvate. Reaction R00658 (Plav_3143), as in step 9 of module M00001.
6. Phosphoenolpyruvate => Oxaloacetate. Reaction R00345. No gene is listed for this step.
7. Oxaloacetate <=> (S)-Malate. Reaction R00342 (Plav_1450), as in step 10 of module M00009.
8. (S)-Malate => L-Malyl-CoA. Reaction R01256. No gene is listed for this step.
9. L-Malyl-CoA <=> Glyoxylate. Reaction R00473 (Plav_3098), as in step 5 of module M00012.
10. Glyoxylate => Glycine. Reaction R00588. No gene is listed for this step.

Further reactions
  Crotonoyl-CoA <=> (S)-3-Hydroxybutanoyl-CoA. (S)-3-Hydroxybutanoyl-CoA <=> Crotonoyl-CoA + H2O (R03026, EC 4.2.1.150, 4.2.1.17). Catalysed by short-chain-enoyl-CoA hydratase: Plav_1123; 3-hydroxyacyl-CoA dehydrogenase / enoyl-CoA hydratase / 3-hydroxybutyryl-CoA epimerase: Plav_0465.
  (S)-3-Hydroxybutanoyl-CoA <=> Acetoacetyl-CoA. (S)-3-Hydroxybutanoyl-CoA + NAD+ <=> Acetoacetyl-CoA + NADH + H+ (R01975, EC 1.1.1.35). Catalysed by 3-hydroxyacyl-CoA dehydrogenase / enoyl-CoA hydratase / 3-hydroxybutyryl-CoA epimerase: Plav_0465; 3-hydroxyacyl-CoA dehydrogenase: Plav_1949.
  Acetate => Acetyl-CoA. ATP + Acetate + CoA <=> AMP + Diphosphate + Acetyl-CoA (R00235, EC 6.2.1.1). Catalysed by acetyl-CoA synthetase: Plav_1331.
  10-Formyltetrahydrofolate => 5,10-Methenyltetrahydrofolate. 5,10-Methenyltetrahydrofolate + H2O <=> 10-Formyltetrahydrofolate + H+ (R01655, EC 3.5.4.9). Catalysed by methylenetetrahydrofolate dehydrogenase (NADP+) / methenyltetrahydrofolate cyclohydrolase: Plav_1372.
  5,10-Methenyltetrahydrofolate => 5,10-Methylenetetrahydrofolate. 5,10-Methylenetetrahydrofolate + NADP+ <=> 5,10-Methenyltetrahydrofolate + NADPH (R01220, EC 1.5.1.5). Catalysed by methylenetetrahydrofolate dehydrogenase (NADP+) / methenyltetrahydrofolate cyclohydrolase: Plav_1372.
  5,10-Methylenetetrahydrofolate => 5-Methyltetrahydrofolate. 5-Methyltetrahydrofolate + NAD+ <=> 5,10-Methylenetetrahydrofolate + NADH + H+ (R07168, EC 1.5.1.54). Catalysed by methylenetetrahydrofolate reductase (NADH): Plav_2401.
  3-Oxopropanoate => Acetyl-CoA. 3-Oxopropanoate + CoA + NAD+ <=> Acetyl-CoA + CO2 + NADH + H+ (R00705, EC 1.2.1.18, 1.2.1.27). Catalysed by malonate-semialdehyde dehydrogenase (acetylating) / methylmalonate-semialdehyde dehydrogenase: Plav_1446.
  3-Oxopropanoate => Acetyl-CoA. 3-Oxopropanoate + CoA + NADP+ <=> Acetyl-CoA + CO2 + NADPH + H+ (R00706, EC 1.2.1.18). Catalysed by malonate-semialdehyde dehydrogenase (acetylating) / methylmalonate-semialdehyde dehydrogenase: Plav_1446.
  Oxaloacetate => Phosphoenolpyruvate. ATP + Oxaloacetate <=> ADP + Phosphoenolpyruvate + CO2 (R00341, EC 4.1.1.49). Catalysed by phosphoenolpyruvate carboxykinase (ATP): Plav_0109.
  D-Ribose 5-phosphate <=> 5-Phospho-alpha-D-ribose 1-diphosphate. ATP + D-Ribose 5-phosphate <=> AMP + 5-Phospho-alpha-D-ribose 1-diphosphate (R01049, EC 2.7.6.1). Catalysed by ribose-phosphate pyrophosphokinase: Plav_2258, Plav_3458.
  (Z)-But-2-ene-1,2,3-tricarboxylate <=> (2S,3R)-3-Hydroxybutane-1,2,3-tricarboxylate. (2S,3R)-3-Hydroxybutane-1,2,3-tricarboxylate <=> (Z)-But-2-ene-1,2,3-tricarboxylate + H2O (R04425, EC 4.2.1.99). Catalysed by aconitate hydratase A / 2-methylisocitrate dehydratase: Plav_1402.
  Pyruvate => Acetyl-CoA. Pyruvate + CoA + NAD+ <=> Acetyl-CoA + CO2 + NADH + H+ (R00209, EC 1.2.1.104). Catalysed by pyruvate dehydrogenase E1 component subunit alpha: Plav_3141; pyruvate dehydrogenase E1 component subunit beta: Plav_3140; dihydrolipoyl dehydrogenase: Plav_1456, Plav_3138; pyruvate dehydrogenase E2 component (dihydrolipoyllysine-residue acetyltransferase): Plav_3139.
  (S)-3-Hydroxybutanoyl-CoA <=> Acetoacetyl-CoA. (S)-3-Hydroxybutanoyl-CoA + NADP+ <=> Acetoacetyl-CoA + NADPH + H+ (R01976, EC 1.1.1.157). Catalysed by 3-hydroxybutyryl-CoA dehydrogenase: Plav_1606.
  2-Oxoglutarate => Succinyl-CoA. 2-Oxoglutarate + CoA + NAD+ <=> Succinyl-CoA + CO2 + NADH + H+ (R08549, EC 1.2.1.105). Catalysed by 2-oxoglutarate dehydrogenase E1 component: Plav_1454; dihydrolipoyl dehydrogenase: Plav_1456, Plav_3138; 2-oxoglutarate dehydrogenase E2 component (dihydrolipoamide succinyltransferase): Plav_1455.
  alpha-D-Glucose 6-phosphate <=> beta-D-Fructose 6-phosphate (R02740, EC 5.3.1.9). Catalysed by glucose-6-phosphate isomerase: Plav_0292.
  L-Serine => Ammonia + Pyruvate. L-Serine <=> Pyruvate + Ammonia (R00220, EC 4.3.1.19). Catalysed by threonine dehydratase: Plav_2488.
  Ammonia => Carbamoyl phosphate. ATP + Ammonia + HCO3- <=> ADP + Carbamoyl phosphate + H2O (R00150, EC 2.7.2.2). Catalysed by carbamate kinase: Plav_1145.
  Formaldehyde => Formate. S-Formylglutathione + H2O <=> Formate + Glutathione (R00527, EC 3.1.2.12). Catalysed by S-formylglutathione hydrolase: Plav_2452.
  Formaldehyde => Formate. S-(Hydroxymethyl)glutathione + NAD+ <=> S-Formylglutathione + NADH + H+ (R06983, EC 1.1.1.284). Catalysed by S-(hydroxymethyl)glutathione dehydrogenase / alcohol dehydrogenase: Plav_2451, Plav_3009.
  Links beta-D-Glucose and D-Glucono-1,5-lactone. beta-D-Glucose + NAD+ <=> D-Glucono-1,5-lactone + NADH + H+ (R01520, EC 1.1.1.47). Catalysed by glucose 1-dehydrogenase: Plav_2089.
  D-Glucono-1,5-lactone => D-Gluconic acid. D-Glucono-1,5-lactone + H2O <=> D-Gluconic acid (R01519, EC 3.1.1.17). Catalysed by gluconolactonase: Plav_2454.
  Links beta-D-Glucose and D-Glucono-1,5-lactone. beta-D-Glucose + NADP+ <=> D-Glucono-1,5-lactone + NADPH + H+ (R01521, EC 1.1.1.47). Catalysed by glucose 1-dehydrogenase: Plav_2089.

Modules complete in this genome
  Serine biosynthesis, glycerate-3P => serine (M00020)
  Cysteine biosynthesis, serine => cysteine (M00021)
  Citrate cycle, first carbon oxidation, oxaloacetate => 2-oxoglutarate (M00010)
  Citrate cycle, second carbon oxidation, 2-oxoglutarate => oxaloacetate (M00011)
  Glyoxylate cycle (M00012)
  Glycolysis, core module involving three-carbon compounds (M00002)
  PRPP biosynthesis, ribose-5P => PRPP (M00005)
  Glycolysis (Embden-Meyerhof pathway), glucose => pyruvate (M00001)
  Pentose phosphate pathway, non-oxidative phase, fructose-6P => ribose-5P (M00007)
  Citrate cycle (TCA cycle, Krebs cycle) (M00009)
  Propanoyl-CoA metabolism, propanoyl-CoA => succinyl-CoA (M00741)
  Glycine cleavage system (M00621)
  Phosphate acetyltransferase-acetate kinase pathway, acetyl-CoA => acetate (M00579)
  Pyruvate oxidation, pyruvate => acetyl-CoA (M00307)
  CAM (Crassulacean acid metabolism), light (M00169)
